blankName (saracardoso/Metabolic_Models): Pentose and glucuronate interconversions
Organism: Homo sapiens
15 reactions and 13 genes.

1. MAR04592, EC 1.1.1.21
   D-xylose + H+ + NADPH <-> NADP+ + xylitol  (cytosol)
   Genes: AKR1B1 or AKR1B10

2. MAR04591, EC 1.1.1.15
   NAD+ + xylitol -> H+ + L-xylulose + NADH  (cytosol)
   Genes: PECR or MECR
   Evidence: PMID 13373783 Closed in the default model.

3. MAR04590, EC 1.1.1.10
   H+ + L-xylulose + NADPH -> NADP+ + xylitol  (cytosol)
   Genes: DCXR
   Evidence: PMID 28341, 4397414, 6821187

4. MAR04593, EC 1.1.1.9
   NAD+ + xylitol -> D-xylulose + H+ + NADH  (cytosol)
   Genes: SORD

5. MAR08342
   H+ + L-xylulose + NADH <-> L-arabitol + NAD+  (cytosol)

6. MAR04595, EC 2.7.1.17
   ADP + D-xylulose-5-phosphate + H+ -> ATP + D-xylulose  (cytosol)
   Genes: XYLB Closed in the default model.

7. MAR08341, EC 1.1.1.21, 1.1.1.2
   H+ + L-arabinose + NADPH -> L-arabitol + NADP+  (cytosol)
   Genes: AKR7A2 or AKR1B1 or AKR1A1

8. MAR08344
   glucuronate + H+ + NADPH <-> L-gulonate + NADP+  (endoplasmic reticulum)
   Genes: AKR1A1

9. MAR08352
   3-dehydro-L-gulonate + H+ + NADH -> L-gulonate + NAD+  (cytosol)
   Genes: CRYL1 Closed in the default model.

10. MAR06537, EC 1.1.1.2
   glucuronate + H+ + NADPH <-> L-gulonate + NADP+  (cytosol)
   Genes: AKR1A1
   Evidence: PMID 1748675

11. MAR08353
   3-dehydro-L-gulonate + H+ -> CO2 + L-xylulose  (cytosol) Closed in the default model.

12. MAR08726
   ATP + D-ribulose -> ADP + H+ + ribulose-5-phosphate  (cytosol)
   Genes: RBKS Closed in the default model.

13. MAR08727, EC 2.4.1.117
   H2O + UDP-glucuronate -> D-glucuronate 1-phosphate + 2 H+ + UMP  (cytosol)
   Genes: ALG5

14. MAR08728
   D-glucuronate 1-phosphate + H2O -> glucuronate + Pi  (cytosol)

15. MAR08729, EC 4.1.1.35
   H2O + UDP-glucuronate -> glucuronate + H+ + UDP  (cytosol)
   Genes: UXS1